Inositol phosphate metabolism in Saccharomyces cerevisiae
Subsystem of Saccharomyces cerevisiae-O-971.67342882049 (SandraCastilloPriego/CarveFungi), a genome-scale metabolic model of Saccharomyces cerevisiae. It holds 14 reactions and 12 genes.
The model file names no subsystems; reactions are grouped by the subsystem or pathway that their identifiers have in BiGG, VMH, KEGG or MetaCyc, so a group may be only a fragment of its pathway.

- ATP(4-) + 1-phosphatidyl-1D-myo-inositol(1-) => ADP(3-) + H+ + 1-phosphatidyl-1D-myo-inositol 4-phosphate(3-) in the nucleus. ATP:1-Phosphatidyl-1D-myo-inositol 4-phosphotransferase (2.7.1.67), encoded by NP_013408.1.
- ATP(4-) + 1-phosphatidyl-1D-myo-inositol 4-phosphate(3-) => ADP(3-) + H+ + 1-phosphatidyl-1D-myo-inositol 4,5-bisphosphate(5-) in the nucleus. ATP:1-phosphatidyl-1D-myo-inositol-4-phosphate 5-phosphotransferase (2.7.1.68), encoded by NP_010494.1.
- H2O + 1-phosphatidyl-1D-myo-inositol 3,4,5-trisphosphate => H+ + phosphate + 1-phosphatidyl-1D-myo-inositol 4,5-bisphosphate(5-) in the cytosol. Phosphatidylinositol-3.4.5-trisphosphate 3-phosphohydrolase (3.1.3.67), encoded by NP_014271.3.
- H2O + 1-phosphatidyl-1D-myo-inositol 4,5-bisphosphate(5-) => phosphate + 1-phosphatidyl-1D-myo-inositol 4-phosphate(3-) in the cytosol. Phosphatidyl-myo-inositol-4.5-bisphosphate 4-phosphohydrolase (3.1.3.36), encoded by NP_014293.1.
- ATP(4-) + 1-phosphatidyl-1D-myo-inositol 4-phosphate(3-) => ADP(3-) + H+ + 1-phosphatidyl-1D-myo-inositol 4,5-bisphosphate(5-) in the cytosol. ATP:1-phosphatidyl-1D-myo-inositol-4-phosphate 5-phosphotransferase (2.7.1.68), encoded by NP_010494.1.
- H2O + 1-phosphatidyl-1D-myo-inositol 4,5-bisphosphate(5-) => 1,2-diacyl-sn-glycerol + H+ + 1D-myo-inositol 1,4,5-trisphosphate(6-) in the cytosol. 1-Phosphatidyl-1D-myo-inositol-4.5-bisphosphate inositoltrisphosphohydrolase (3.1.4.11), encoded by NP_015055.1.
- ATP(4-) + 1D-myo-inositol 1,4,5-trisphosphate(6-) => ADP(3-) + H+ + 1D-myo-Inositol 1,4,5,6-tetrakisphosphate in the cytosol. ATP:1D-myo-inositol-1.4.5-trisphosphate 6-phosphotransferase (2.7.1.151), encoded by NP_010458.3.
- H2O + 1D-myo-inositol 1,4,5-trisphosphate(6-) => 1D-myo-inositol 1,4-bisphosphate(4-) + phosphate in the cytosol. D-myo-Inositol-1.4.5-trisphosphate 5-phosphohydrolase (3.1.3.56), no gene assigned.
- ATP(4-) + 1-phosphatidyl-1D-myo-inositol(1-) => ADP(3-) + H+ + 1-phosphatidyl-1D-myo-inositol 3-phosphate(3-) in the cytosol. ATP:1-phosphatidyl-1D-myo-inositol 3-phosphotransferase (2.7.1.137|2.7.1.154) (EC 2.7.11.1), encoded by NP_013341.1 or NP_009465.2.
- ATP(4-) + 1-phosphatidyl-1D-myo-inositol 3-phosphate(3-) => ADP(3-) + H+ + 1-phosphatidyl-1D-myo-inositol 3,5-bisphosphate(5-) in the cytosol. ATP:1-phosphatidyl-1D-myo-inositol-3-phosphate 5-phosphotransferase (2.7.1.150), encoded by NP_116674.2.
- H2O + 1-phosphatidyl-1D-myo-inositol 3-phosphate(3-) => phosphate + 1-phosphatidyl-1D-myo-inositol(1-) in the cytosol. 1-Phosphatidyl-1D-myo-inositol 3-phosphate 3-phosphohydrolase (3.1.3.64|3.1.3.67), encoded by NP_012644.1 or NP_014271.3.
- ATP(4-) + 1-phosphatidyl-1D-myo-inositol(1-) => ADP(3-) + H+ + 1-phosphatidyl-1D-myo-inositol 4-phosphate(3-) in the cytosol. ATP:1-Phosphatidyl-1D-myo-inositol 4-phosphotransferase (2.7.1.67), encoded by NP_013408.1.
- H2O + 1-phosphatidyl-1D-myo-inositol(1-) => 1,2-diacyl-sn-glycerol + H+ + 1D-myo-inositol 1-phosphate in the cytosol. 1-Phosphatidyl-D-myo-inositol inositolphosphohydrolase (3.1.4.3|3.1.4.11|4.6.1.13), encoded by NP_015055.1.
- H2O + 1D-myo-inositol 1-phosphate => myo-Inositol + phosphate in the cytosol. 1D-myo-inositol 1-phosphate phosphohydrolase (3.1.3.25), encoded by NP_010573.3 or NP_011912.1.